Path2Models BMID000000141007: Pyruvate metabolism
Organism: Bradyrhizobium sp. (strain ORS278)
41 reactions and 73 genes.
The model assigns no subsystems; reactions are grouped by the KEGG pathway of their KEGG reaction, so a group may be only a fragment of its pathway. Arrows are two-way because the pipeline did not curate directions.

- CoA + acetoacetyl-CoA(4-) <-> 2 acetyl-CoA(4-) in the intracellular. Acetyl-CoA:acetyl-CoA C-acetyltransferase (EC 2.3.1.16, 2.3.1.9), encoded by BRADO0562 or BRADO0929 or BRADO0983 or BRADO2393 or BRADO2565 or BRADO3110 or BRADO3134 or BRADO4314 or BRADO6724.
- dihydrolipoylprotein + acetyl-CoA(4-) <-> CoA + [Dihydrolipoyllysine-residue acetyltransferase] S-acetyldihydrolipoyllysine in the intracellular. acetyl-CoA:enzyme N6-(dihydrolipoyl)lysine S-acetyltransferase (EC 2.3.1.12), encoded by BRADO4084 or BRADO0409 or BRADO2485 or BRADO4083 or BRADO4086 or BRADO4087.
- H(+) + [Dihydrolipoyllysine-residue acetyltransferase] S-acetyldihydrolipoyllysine + Thiamine diphosphate <-> 2-Hydroxyethyl-ThPP + Enzyme N6-(lipoyl)lysine in the intracellular. R03270 (EC 1.2.4.1), encoded by BRADO2485 or BRADO4086 or BRADO4087 or BRADO0409 or BRADO4083 or BRADO4084.
- H(+) + H(+) + pyruvate + Thiamine diphosphate <-> CO(2) + 2-Hydroxyethyl-ThPP in the intracellular. pyruvate:thiamin diphosphate acetaldehydetransferase (decarboxylating) (EC 1.2.4.1, 2.2.1.6, 4.1.1.1), encoded by BRADO2485 or BRADO4086 or BRADO4087 or BRADO1452 or BRADO1717 or BRADO2591 or BRADO4456 or BRADO5562 or BRADO5564 or BRADO0409 or BRADO4083 or BRADO4084.
- CO(2) + ADP + phosphoenolpyruvate <-> ATP + oxaloacetate in the intracellular. ATP:oxaloacetate carboxy-lyase (transphosphorylating;phosphoenolpyruvate-forming) (EC 4.1.1.49), encoded by BRADO0741 or BRADO2580.
- H(+) + NADH(2-) + oxaloacetate <-> NAD(+) + (S)-malate in the intracellular. (S)-malate:NAD+ oxidoreductase (EC 1.1.1.299, 1.1.1.37, 1.1.1.38), encoded by BRADO0403.
- H2O + fumarate(2-) <-> (S)-malate in the intracellular. (S)-malate hydro-lyase (fumarate-forming) (EC 4.2.1.2), encoded by BRADO5016 or BRADO5584.
- CO(2) + pyruvate + NADPH <-> NADP(+) + (S)-malate in the intracellular. (S)-Malate:NADP+ oxidoreductase(oxaloacetate-decarboxylating) (EC 1.1.1.38, 1.1.1.39, 1.1.1.40, 4.1.1.3), encoded by BRADO3367 or BRADO5322.
- H2O + acetyl-CoA(4-) + glyoxylate <-> H(+) + CoA + (S)-malate in the intracellular. acetyl-CoA:glyoxylate C-acetyltransferase (thioester-hydrolysing, carboxymethyl-forming) (EC 2.3.3.9, 4.1.3.2), encoded by BRADO1059.
- NAD(+) + (S)-malate <-> NADH(2-) + CO(2) + pyruvate in the intracellular. (S)-malate:NAD+ oxidoreductase (decarboxylating) (EC 1.1.1.38, 1.1.1.39, 1.1.1.40, 4.1.1.3), encoded by BRADO3367 or BRADO5322.
- H(+) + oxaloacetate + phosphate <-> CO(2) + H2O + phosphoenolpyruvate in the intracellular. phosphate:oxaloacetate carboxy-lyase (adding phosphate;phosphoenolpyruvate-forming) (EC 4.1.1.31), encoded by BRADO2580 or BRADO0741.
- H2O + pyruvate + Ubiquinone <-> CO(2) + acetate + Ubiquinol in the intracellular. pyruvate:ubiquinone oxidoreductase (EC 1.2.5.1), encoded by BRADO6324 or BRADO6642.
- H2O + acetaldehyde + NAD(+) <-> 2 H(+) + NADH(2-) + acetate in the intracellular. Acetaldehyde:NAD+ oxidoreductase (EC 1.17.1.4, 1.2.1.18, 1.2.1.19, 1.2.1.21, 1.2.1.22, 1.2.1.24, 1.2.1.28, 1.2.1.3, 1.2.1.31, 1.2.1.32, 1.2.1.36, 1.2.1.39, 1.2.1.41, 1.2.1.46, 1.2.1.47, 1.2.1.48, 1.2.1.5, 1.2.1.69, 1.2.1.8, 1.5.1.12), encoded by BRADO1387 or BRADO1563 or BRADO2102 or BRADO2486 or BRADO5849.
- acetyl phosphate(2-) + ADP <-> acetate + ATP in the intracellular. ATP:acetate phosphotransferase (EC 2.7.2.1, 2.7.2.15), encoded by BRADO1872 or BRADO6361.
- H(+) + acetate + ATP <-> diphosphate(3-) + acetyl AMP in the intracellular. ATP:acetate adenylyltransferase (EC 6.2.1.1), encoded by BRADO0344 or BRADO1339 or BRADO3141.
- H(+) + AMP + acetyl-CoA(4-) <-> CoA + acetyl AMP in the intracellular. acetyl adenylate:CoA acetyltransferase (EC 6.2.1.1), encoded by BRADO0344 or BRADO1339 or BRADO3141.
- pyruvate + ATP + phosphate <-> H(+) + diphosphate(3-) + AMP + phosphoenolpyruvate in the intracellular. ATP:pyruvate,phosphate phosphotransferase (EC 2.7.9.1), encoded by BRADO2034 or BRADO6353.
- pyruvate + ATP <-> H(+) + ADP + phosphoenolpyruvate in the intracellular. ATP:pyruvate 2-O-phosphotransferase (EC 2.7.1.40), encoded by BRADO1185 or BRADO5093 or BRADO3334 or BRADO1573.
- H2O + pyruvate + ATP <-> 2 H(+) + AMP + phosphoenolpyruvate + phosphate in the intracellular. ATP:pyruvate,water phosphotransferase (EC 2.7.9.2), encoded by BRADO1573 or BRADO1185 or BRADO5093.
- pyruvate + ribonucleoside triphosphate <-> ribonucleoside diphosphate + phosphoenolpyruvate in the intracellular. NTP:pyruvate O2-phosphotransferase (EC 2.7.1.40), encoded by BRADO1185 or BRADO5093 or BRADO1573.
- H(+) + oxaloacetate + GTP <-> CO(2) + GDP(2-) + phosphoenolpyruvate in the intracellular. GTP:oxaloacetate carboxy-lyase (adding GTP;phosphoenolpyruvate-forming) (EC 4.1.1.32), encoded by BRADO0741 or BRADO2580.
- H(+) + CO(2) + reduced ferredoxin + acetyl-CoA(4-) <-> CoA + oxidized ferredoxin + pyruvate in the intracellular. pyruvate:ferredoxin 2-oxidoreductase (CoA-acetylating) (EC 1.2.7.-, 1.2.7.1), encoded by BRADO0409 or BRADO2485 or BRADO4083 or BRADO4084 or BRADO4086 or BRADO4087.
- 2 H(+) + pyruvate + 2 ferrocytochrome c <-> 2 ferricytochrome c + (R)-lactate in the intracellular. (R)-Lactate:ferricytochrome-c 2-oxidoreductase (EC 1.1.2.4), encoded by BRADO2057 or BRADO5280 or BRADO5609.
- 2 H(+) + pyruvate + 2 ferrocytochrome c <-> (S)-lactate + 2 ferricytochrome c in the intracellular. (S)-Lactate:ferricytochrome-c 2-oxidoreductase (EC 1.1.2.3), encoded by BRADO5958.
- H(+) + NADH(2-) + pyruvate <-> (S)-lactate + NAD(+) in the intracellular. (S)-Lactate:NAD+ oxidoreductase (EC 1.1.1.27), encoded by BRADO5958.
- pyruvate + (S)-malate <-> (S)-lactate + oxaloacetate in the intracellular. (S)-Lactate:oxaloacetate oxidoreductase (EC 1.1.99.7), encoded by BRADO5958.
- H(+) + CO(2) + phosphoenolpyruvate + IDP <-> ITP(3-) + oxaloacetate in the intracellular. ITP:oxaloacetate carboxy-lyase (adding ITP; phosphoenolpyruvate-forming) (EC 4.1.1.32, 4.1.1.49), encoded by BRADO0741 or BRADO2580.
- H(+) + oxaloacetate + NADPH <-> NADP(+) + (S)-malate in the intracellular. (S)-malate:NADP+ oxidoreductase (EC 1.1.1.299, 1.1.1.82), encoded by BRADO0403.
- H2O + NADP(+) + acetaldehyde <-> 2 H(+) + acetate + NADPH in the intracellular. Acetaldehyde:NADP+ oxidoreductase (EC 1.2.1.3, 1.2.1.4, 1.2.1.5), encoded by BRADO1387 or BRADO1563 or BRADO2102 or BRADO2486 or BRADO5849.
- H2O + acetyl phosphate(2-) <-> H(+) + acetate + phosphate in the intracellular. Acetyl phosphate phosphohydrolase (EC 3.6.1.7), encoded by BRADO3251.
- acetyl phosphate(2-) + phosphate <-> diphosphate(3-) + acetate in the intracellular. diphosphate:acetate phosphotransferase (EC 2.7.2.12), encoded by BRADO1872 or BRADO6361.
- CoA + acetate + ATP <-> acetyl-CoA(4-) + ADP + phosphate in the intracellular. Acetate:CoA ligase (ADP-forming) (EC 6.2.1.13), encoded by BRADO0344 or BRADO1339 or BRADO3141.
- H2O + acetyl-CoA(4-) + 3-methyl-2-oxobutanoate <-> H(+) + CoA + (2S)-2-isopropylmalate(2-) in the intracellular. acetyl-CoA:3-methyl-2-oxobutanoate C-acetyltransferase (thioester-hydrolysing, carboxymethyl-forming) (EC 2.3.3.13, 4.1.3.12), encoded by BRADO4696 or BRADO5528.
- H2O + 2-oxoglutarate + acetyl-CoA(4-) <-> H(+) + (2R)-homocitrate + CoA in the intracellular. acetyl-CoA:2-oxoglutarate C-acetyltransferase (thioester-hydrolysing, carboxymethyl forming) (EC 2.3.3.14, 4.1.3.21), encoded by BRADO5390.
- H(+) + malonyl-CoA(5-) + ADP + phosphate <-> acetyl-CoA(4-) + ATP + bicarbonate in the intracellular. Acetyl-CoA:carbon-dioxide ligase (ADP-forming) (EC 6.4.1.2), encoded by BRADO0089 or BRADO0606 or BRADO3500 or BRADO3501.
- CoA + pyruvate <-> acetyl-CoA(4-) + formate in the intracellular. Acetyl-CoA:formate C-acetyltransferase (EC 1.97.1.4, 2.3.1.54), encoded by BRADO0409 or BRADO2485 or BRADO4083 or BRADO4084 or BRADO4086 or BRADO4087.
- H(+) + NADH(2-) + Enzyme N6-(lipoyl)lysine <-> dihydrolipoylprotein + NAD(+) in the intracellular. enzyme N6-(dihydrolipoyl)lysine:NAD+ oxidoreductase (EC 1.8.1.4), encoded by BRADO0409 or BRADO4083 or BRADO0406 or BRADO0407 or BRADO5801 or BRADO5802 or BRADO2485 or BRADO4084 or BRADO4086 or BRADO4087.
- H(+) + NADH(2-) + methylglyoxal <-> NAD(+) + (R)-lactaldehyde in the intracellular. (R)-Lactaldehyde:NAD+ oxidoreductase (EC 1.1.1.21, 1.1.1.78, 1.1.1.79), encoded by BRADO1153 or BRADO3422.
- H(+) + (R)-lactate + glutathione <-> (R)-S-lactoylglutathionate(1-) + H2O in the intracellular. (R)-S-Lactoylglutathione hydrolase (EC 3.1.2.6), encoded by BRADO0567.
- methylglyoxal + glutathione <-> (R)-S-lactoylglutathionate(1-) in the intracellular. (R)-S-Lactoylglutathione methylglyoxal-lyase (isomerizing) (EC 4.4.1.5), encoded by BRADO3665 or BRADO6075.
- succinate(2-) + Ubiquinone <-> Ubiquinol + fumarate(2-) in the intracellular. Succinate:ubiquinone oxidoreductase (EC 1.3.5.1), encoded by BRADO0232 or BRADO0233 or BRADO0234 or BRADO0235 or BRADO5504.

Genes: BRADO1387, BRADO1563, BRADO2102, BRADO2486, BRADO5849, BRADO2485, BRADO4086, BRADO4087, BRADO1452, BRADO1717, BRADO2591, BRADO4456, BRADO5562, BRADO5564, BRADO0409, BRADO4083, BRADO4084, BRADO1185, BRADO5093, BRADO3334, BRADO1573, BRADO0406, BRADO0407, BRADO5801, BRADO5802, BRADO0741, BRADO2580, BRADO5016, BRADO5584, BRADO0403, BRADO0562, BRADO0929, BRADO0983, BRADO2393, BRADO2565, BRADO3110, BRADO3134, BRADO4314, BRADO6724, BRADO4696, BRADO5528, BRADO5390, BRADO1872, BRADO6361, BRADO2034, BRADO6353, BRADO3665, BRADO6075, BRADO2057, BRADO5280, BRADO5609, BRADO0567, BRADO3367, BRADO5322, BRADO1059, BRADO5958, BRADO6324, BRADO6642, BRADO0344, BRADO1339, BRADO3141, BRADO0089, BRADO0606, BRADO3500, BRADO3501, BRADO1153, BRADO3422, BRADO3251, BRADO0232, BRADO0233, BRADO0234, BRADO0235, BRADO5504